One subsystem of blankName (saracardoso/Metabolic_Models), a genome-scale metabolic model of Homo sapiens: 4034 reactions and 586 genes (part 20 of 21).

3803. L-Normetanephrine Seceretion via Secretory Vesicle (ATP Driven)
   2 ATP [cytosol] + 2 H2O [cytosol] + 3 normetanephrine [cytosol] → 2 ADP [cytosol] + 2 H+ [cytosol] + 2 Pi [cytosol] + 3 normetanephrine [extracellular]
   Evidence: PMID 21749716

3804. N-Acetylneuraminate Proton Symport, EC 3.1.4.12
   H+ [extracellular] + N-acetylneuraminate [extracellular] → H+ [cytosol] + N-acetylneuraminate [cytosol]
   Evidence: PMID 21749716 Closed in the default model.

3805. N-Acetylneuraminate Export
   N-acetylneuraminate [cytosol] → N-acetylneuraminate [extracellular]
   Evidence: PMID 25901891

3806. Transport of 1-Phosphatidyl-1D-Myo-Inositol
   PI pool [cytosol] → PI pool [extracellular]
   Evidence: PMID 8145081 Closed in the default model.

3807. Transport of 1-Phosphatidyl-1D-Myo-Inositol, Vescicular, EC 3.6.3.44, 3.6.3.1
   PI pool [extracellular] → PI pool [cytosol]
   Evidence: PMID 10856719

3808. Transport of 1-Palmitoylglycerophosphoinositol
   1-Palmitoylglycerophosphoinositol [cytosol] → 1-Palmitoylglycerophosphoinositol [extracellular]
   Evidence: PMID 8145081 Closed in the default model.

3809. Transport of 1-Palmitoylglycerophosphoinositol, Vescicular
   1-Palmitoylglycerophosphoinositol [extracellular] → 1-Palmitoylglycerophosphoinositol [cytosol]
   Evidence: PMID 10856719 Closed in the default model.

3810. Transport of 1-Arachidonoylglycerophosphoinositol
   1-Arachidonoylglycerophosphoinositol [cytosol] → 1-Arachidonoylglycerophosphoinositol [extracellular]
   Evidence: PMID 8145081 Closed in the default model.

3811. Transport of 1-Arachidonoylglycerophosphoinositol, Vescicular
   1-Arachidonoylglycerophosphoinositol [extracellular] → 1-Arachidonoylglycerophosphoinositol [cytosol]
   Evidence: PMID 10856719 Closed in the default model.

3812. Transport of 1-Stearoylglycerophosphoinositol
   1-Stearoylglycerophosphoinositol [cytosol] → 1-Stearoylglycerophosphoinositol [extracellular]
   Evidence: PMID 8145081 Closed in the default model.

3813. Transport of 1-Stearoylglycerophosphoinositol, Vescicular
   1-Stearoylglycerophosphoinositol [extracellular] → 1-Stearoylglycerophosphoinositol [cytosol]
   Evidence: PMID 10856719 Closed in the default model.

3814. Transport of 1-Docosahexenoylglycerophosphocholine (Delta 4, 7, 10, 13, 16, 19), Sn1-Lpc (22:6), EC 3.6.3.44, 3.6.3.1
   ATP [cytosol] + H2O [cytosol] + 1-Docosahexenoylglycerophosphocholine (Delta 4, 7, 10, 13, 16, 19), Sn1-Lpc (22:6) [cytosol] → ADP [cytosol] + H+ [cytosol] + Pi [cytosol] + 1-Docosahexenoylglycerophosphocholine (Delta 4, 7, 10, 13, 16, 19), Sn1-Lpc (22:6) [extracellular]
   Genes: ABCB4 or ATP8B1 or ATP8B2 or ABCA1 or ATP10A
   Evidence: PMID 9070263, 11355874, 25947375 Closed in the default model.

3815. Transport of 1-Docosahexenoylglycerophosphocholine (Delta 4, 7, 10, 13, 16, 19), Sn1-Lpc (22:6), Vescicular, EC 3.6.3.44, 3.6.3.1
   1-Docosahexenoylglycerophosphocholine (Delta 4, 7, 10, 13, 16, 19), Sn1-Lpc (22:6) [extracellular] → 1-Docosahexenoylglycerophosphocholine (Delta 4, 7, 10, 13, 16, 19), Sn1-Lpc (22:6) [cytosol]
   Evidence: PMID 10856719 Closed in the default model.

3816. Transport of 2-Linoleoylglycerophosphocholine, EC 3.6.3.44, 3.6.3.1
   ATP [cytosol] + H2O [cytosol] + 2-Linoleoylglycerophosphocholine [cytosol] → ADP [cytosol] + H+ [cytosol] + Pi [cytosol] + 2-Linoleoylglycerophosphocholine [extracellular]
   Genes: ABCB4 or ATP8B1 or ATP8B2 or ABCA1 or ATP10A
   Evidence: PMID 9070263, 11355874, 25947375 Closed in the default model.

3817. Transport of 2-Linoleoylglycerophosphocholine, Vescicular
   2-Linoleoylglycerophosphocholine [extracellular] → 2-Linoleoylglycerophosphocholine [cytosol]
   Evidence: PMID 10856719 Closed in the default model.

3818. Transport of 2-Oleoylglycerophosphocholine, EC 3.6.3.44, 3.6.3.1
   ATP [cytosol] + H2O [cytosol] + 2-Oleoylglycerophosphocholine [cytosol] → ADP [cytosol] + H+ [cytosol] + Pi [cytosol] + 2-Oleoylglycerophosphocholine [extracellular]
   Genes: ABCB4 or ATP8B1 or ATP8B2 or ABCA1 or ATP10A
   Evidence: PMID 9070263, 11355874, 25947375 Closed in the default model.

3819. Transport of 2-Oleoylglycerophosphocholine, Vescicular
   2-Oleoylglycerophosphocholine [extracellular] → 2-Oleoylglycerophosphocholine [cytosol]
   Evidence: PMID 10856719 Closed in the default model.

3820. Transport of 2-Stearoylglycerophosphocholine, EC 3.6.3.44, 3.6.3.1
   ATP [cytosol] + H2O [cytosol] + 2-Stearoylglycerophosphocholine [cytosol] → ADP [cytosol] + H+ [cytosol] + Pi [cytosol] + 2-Stearoylglycerophosphocholine [extracellular]
   Genes: ABCB4 or ATP8B1 or ATP8B2 or ABCA1 or ATP10A
   Evidence: PMID 9070263, 11355874, 25947375 Closed in the default model.

3821. Transport of 2-Stearoylglycerophosphocholine, Vescicular
   2-Stearoylglycerophosphocholine [extracellular] → 2-Stearoylglycerophosphocholine [cytosol]
   Evidence: PMID 10856719 Closed in the default model.

3822. Transport of 1-Arachidonoyl-Glycero-3-Phosphocholine, EC 3.6.3.44, 3.6.3.1
   ATP [cytosol] + H2O [cytosol] + 1-Arachidonoyl-Glycero-3-Phosphocholine [cytosol] → ADP [cytosol] + H+ [cytosol] + Pi [cytosol] + 1-Arachidonoyl-Glycero-3-Phosphocholine [extracellular]
   Genes: ABCB4 or ATP8B1 or ATP8B2 or ABCA1 or ATP10A
   Evidence: PMID 9070263, 11355874, 25947375 Closed in the default model.

3823. Transport of 1-Arachidonoyl-Glycero-3-Phosphocholine, Vescicular
   1-Arachidonoyl-Glycero-3-Phosphocholine [extracellular] → 1-Arachidonoyl-Glycero-3-Phosphocholine [cytosol]
   Evidence: PMID 10856719 Closed in the default model.

3824. Transport of 1-Docosahexaenoylglycerophosphocholine, EC 3.6.3.44, 3.6.3.1
   ATP [cytosol] + H2O [cytosol] + 1-Docosahexaenoylglycerophosphocholine [cytosol] → ADP [cytosol] + H+ [cytosol] + Pi [cytosol] + 1-Docosahexaenoylglycerophosphocholine [extracellular]
   Genes: ABCB4 or ATP8B1 or ATP8B2 or ABCA1 or ATP10A
   Evidence: PMID 9070263, 11355874, 25947375 Closed in the default model.

3825. Transport of 1-Docosahexaenoylglycerophosphocholine, Vescicular
   1-Docosahexaenoylglycerophosphocholine [extracellular] → 1-Docosahexaenoylglycerophosphocholine [cytosol]
   Evidence: PMID 10856719 Closed in the default model.

3826. Transport of 1-Eicosadienoylglycerophosphocholine (Delta 11, 14), EC 3.6.3.44, 3.6.3.1
   ATP [cytosol] + H2O [cytosol] + 1-Eicosadienoylglycerophosphocholine (Delta 11,14) [cytosol] → ADP [cytosol] + H+ [cytosol] + Pi [cytosol] + 1-Eicosadienoylglycerophosphocholine (Delta 11,14) [extracellular]
   Genes: ABCB4 or ATP8B1 or ATP8B2 or ABCA1 or ATP10A
   Evidence: PMID 9070263, 11355874, 25947375 Closed in the default model.

3827. Transport of 1-Eicosadienoylglycerophosphocholine (Delta 11, 14), Vescicular
   1-Eicosadienoylglycerophosphocholine (Delta 11,14) [extracellular] → 1-Eicosadienoylglycerophosphocholine (Delta 11,14) [cytosol]
   Evidence: PMID 10856719 Closed in the default model.

3828. Transport of 1-Eicosatrienoylglycerophosphocholine (Delta 11, 14, 17), EC 3.6.3.44, 3.6.3.1
   ATP [cytosol] + H2O [cytosol] + 1-Eicosatrienoylglycerophosphocholine (Delta 11, 14, 17) [cytosol] → ADP [cytosol] + H+ [cytosol] + Pi [cytosol] + 1-Eicosatrienoylglycerophosphocholine (Delta 11, 14, 17) [extracellular]
   Genes: ABCB4 or ATP8B1 or ATP8B2 or ABCA1 or ATP10A
   Evidence: PMID 9070263, 11355874, 25947375 Closed in the default model.

3829. Transport of 1-Eicosatrienoylglycerophosphocholine (Delta 11, 14, 17), Vescicular
   1-Eicosatrienoylglycerophosphocholine (Delta 11, 14, 17) [extracellular] → 1-Eicosatrienoylglycerophosphocholine (Delta 11, 14, 17) [cytosol]
   Evidence: PMID 10856719 Closed in the default model.

3830. Transport of 1-Heptadecanoylglycerophosphocholine, EC 3.6.3.44, 3.6.3.1
   ATP [cytosol] + H2O [cytosol] + 1-Heptadecanoylglycerophosphocholine [cytosol] → ADP [cytosol] + H+ [cytosol] + Pi [cytosol] + 1-Heptadecanoylglycerophosphocholine [extracellular]
   Genes: ABCB4 or ATP8B1 or ATP8B2 or ABCA1 or ATP10A
   Evidence: PMID 9070263, 11355874, 25947375 Closed in the default model.

3831. Transport of 1-Heptadecanoylglycerophosphocholine, Vescicular
   1-Heptadecanoylglycerophosphocholine [extracellular] → 1-Heptadecanoylglycerophosphocholine [cytosol]
   Evidence: PMID 10856719 Closed in the default model.

3832. Transport of 1-Linoleoylglycerophosphocholine (Delta 9, 12), EC 3.6.3.44, 3.6.3.1
   ATP [cytosol] + H2O [cytosol] + 1-Linoleoylglycerophosphocholine (Delta 9,12) [cytosol] → ADP [cytosol] + H+ [cytosol] + Pi [cytosol] + 1-Linoleoylglycerophosphocholine (Delta 9,12) [extracellular]
   Genes: ABCB4 or ATP8B1 or ATP8B2 or ABCA1 or ATP10A
   Evidence: PMID 9070263, 11355874, 25947375 Closed in the default model.

3833. Transport of 1-Linoleoylglycerophosphocholine (Delta 9, 12), Vescicular, EC 3.6.3.44, 3.6.3.1
   1-Linoleoylglycerophosphocholine (Delta 9,12) [extracellular] → 1-Linoleoylglycerophosphocholine (Delta 9,12) [cytosol]
   Evidence: PMID 10856719 Closed in the default model.

3834. Transport of 1-Myristoylglycerophosphocholine, EC 3.6.3.44, 3.6.3.1
   ATP [cytosol] + H2O [cytosol] + 1-Myristoylglycerophosphocholine [cytosol] → ADP [cytosol] + H+ [cytosol] + Pi [cytosol] + 1-Myristoylglycerophosphocholine [extracellular]
   Genes: ABCB4 or ATP8B1 or ATP8B2 or ABCA1 or ATP10A
   Evidence: PMID 9070263, 11355874, 25947375 Closed in the default model.

3835. Transport of 1-Myristoylglycerophosphocholine, Vescicular
   1-Myristoylglycerophosphocholine [extracellular] → 1-Myristoylglycerophosphocholine [cytosol]
   Evidence: PMID 10856719 Closed in the default model.

3836. Transport of 1-Pentadecanoylglycerophosphocholine, Sn1-Lpc (15:0), EC 3.6.3.44, 3.6.3.1
   ATP [cytosol] + H2O [cytosol] + 1-Pentadecanoylglycerophosphocholine, Sn1-Lpc (15:0) [cytosol] → ADP [cytosol] + H+ [cytosol] + Pi [cytosol] + 1-Pentadecanoylglycerophosphocholine, Sn1-Lpc (15:0) [extracellular]
   Genes: ABCB4 or ATP8B1 or ATP8B2 or ABCA1 or ATP10A
   Evidence: PMID 9070263, 11355874, 25947375 Closed in the default model.

3837. Transport of 1-Pentadecanoylglycerophosphocholine, Sn1-Lpc (15:0), Vescicular
   1-Pentadecanoylglycerophosphocholine, Sn1-Lpc (15:0) [extracellular] → 1-Pentadecanoylglycerophosphocholine, Sn1-Lpc (15:0) [cytosol]
   Evidence: PMID 10856719 Closed in the default model.

3838. Transport of 1-Octadeca-Trienoylglycerophosphocholine, Sn1-Lpc (18:3, Delta 9, 12, 15), EC 3.6.3.44, 3.6.3.1
   ATP [cytosol] + H2O [cytosol] + 1-Octadeca-Trienoylglycerophosphocholine, Sn1-Lpc (18:3, Delta 9, 12, 15) [cytosol] → ADP [cytosol] + H+ [cytosol] + Pi [cytosol] + 1-Octadeca-Trienoylglycerophosphocholine, Sn1-Lpc (18:3, Delta 9, 12, 15) [extracellular]
   Genes: ABCB4 or ATP8B1 or ATP8B2 or ABCA1 or ATP10A
   Evidence: PMID 9070263, 11355874, 25947375 Closed in the default model.

3839. Transport of 1-Octadeca-Trienoylglycerophosphocholine, Sn1-Lpc (18:3, Delta 9, 12, 15), Vescicular
   1-Octadeca-Trienoylglycerophosphocholine, Sn1-Lpc (18:3, Delta 9, 12, 15) [extracellular] → 1-Octadeca-Trienoylglycerophosphocholine, Sn1-Lpc (18:3, Delta 9, 12, 15) [cytosol]
   Evidence: PMID 10856719 Closed in the default model.

3840. Transport of 1-Octadeca-Trienoylglycerophosphocholine, Sn1-Lpc (18:3, Delta 6, 9, 12), EC 3.6.3.44, 3.6.3.1
   ATP [cytosol] + H2O [cytosol] + 1-Octadeca-Trienoylglycerophosphocholine, Sn1-Lpc (18:3, Delta 6, 9, 12) [cytosol] → ADP [cytosol] + H+ [cytosol] + Pi [cytosol] + 1-Octadeca-Trienoylglycerophosphocholine, Sn1-Lpc (18:3, Delta 6, 9, 12) [extracellular]
   Genes: ABCB4 or ATP8B1 or ATP8B2 or ABCA1 or ATP10A
   Evidence: PMID 9070263, 11355874, 25947375 Closed in the default model.

3841. Transport of 1-Octadeca-Trienoylglycerophosphocholine, Sn1-Lpc (18:3, Delta 6, 9, 12), Vescicular
   1-Octadeca-Trienoylglycerophosphocholine, Sn1-Lpc (18:3, Delta 6, 9, 12) [extracellular] → 1-Octadeca-Trienoylglycerophosphocholine, Sn1-Lpc (18:3, Delta 6, 9, 12) [cytosol]
   Evidence: PMID 10856719 Closed in the default model.

3842. Transport of 1-NoNADecanoylglycerophosphocholine, Sn1-Lpc (19:0), EC 3.6.3.44, 3.6.3.1
   ATP [cytosol] + H2O [cytosol] + 1-Nonadecanoylglycerophosphocholine, Sn1-Lpc (19:0) [cytosol] → ADP [cytosol] + H+ [cytosol] + Pi [cytosol] + 1-Nonadecanoylglycerophosphocholine, Sn1-Lpc (19:0) [extracellular]
   Genes: ABCB4 or ATP8B1 or ATP8B2 or ABCA1 or ATP10A
   Evidence: PMID 9070263, 11355874, 25947375 Closed in the default model.

3843. Transport of 1-NoNADecanoylglycerophosphocholine, Sn1-Lpc (19:0), Vescicular, EC 3.6.3.44, 3.6.3.1
   1-Nonadecanoylglycerophosphocholine, Sn1-Lpc (19:0) [extracellular] → 1-Nonadecanoylglycerophosphocholine, Sn1-Lpc (19:0) [cytosol]
   Evidence: PMID 10856719 Closed in the default model.

3844. Transport of 1-Eicosenoylglycerophosphocholine (Delta 11) , Sn1-Lpc (20:1), EC 3.6.3.44, 3.6.3.1
   ATP [cytosol] + H2O [cytosol] + 1-Eicosenoylglycerophosphocholine (Delta 11) ,Sn1-Lpc (20:1) [cytosol] → ADP [cytosol] + H+ [cytosol] + Pi [cytosol] + 1-Eicosenoylglycerophosphocholine (Delta 11) ,Sn1-Lpc (20:1) [extracellular]
   Genes: ABCB4 or ATP8B1 or ATP8B2 or ABCA1 or ATP10A
   Evidence: PMID 9070263, 11355874, 25947375 Closed in the default model.

3845. Transport of 1-Eicosenoylglycerophosphocholine (Delta 11) , Sn1-Lpc (20:1), Vescicular, EC 3.6.3.44, 3.6.3.1
   1-Eicosenoylglycerophosphocholine (Delta 11) ,Sn1-Lpc (20:1) [extracellular] → 1-Eicosenoylglycerophosphocholine (Delta 11) ,Sn1-Lpc (20:1) [cytosol]
   Evidence: PMID 10856719 Closed in the default model.

3846. Transport of 1-Dihomo-Linolenoylglycerophosphocholine (20:3, Delta 8, 11, 14), Lysopc A C20:3, EC 3.6.3.44, 3.6.3.1
   ATP [cytosol] + H2O [cytosol] + 1-Dihomo-Linolenoylglycerophosphocholine (20:3, Delta 8, 11, 14), Lysopc A C20:3 [cytosol] → ADP [cytosol] + H+ [cytosol] + Pi [cytosol] + 1-Dihomo-Linolenoylglycerophosphocholine (20:3, Delta 8, 11, 14), Lysopc A C20:3 [extracellular]
   Genes: ABCB4 or ATP8B1 or ATP8B2 or ABCA1 or ATP10A
   Evidence: PMID 9070263, 11355874, 25947375 Closed in the default model.

3847. Transport of 1-Dihomo-Linolenoylglycerophosphocholine (20:3, Delta 8, 11, 14), Lysopc A C20:3, Vescicular, EC 3.6.3.44, 3.6.3.1
   1-Dihomo-Linolenoylglycerophosphocholine (20:3, Delta 8, 11, 14), Lysopc A C20:3 [extracellular] → 1-Dihomo-Linolenoylglycerophosphocholine (20:3, Delta 8, 11, 14), Lysopc A C20:3 [cytosol]
   Evidence: PMID 10856719 Closed in the default model.

3848. Transport of 1-Eicosatetraenoylglycerophosphocholine (Delta 8, 11, 14, 17), Sn1-Lpc (20:4), EC 3.6.3.44, 3.6.3.1
   ATP [cytosol] + H2O [cytosol] + 1-Eicosatetraenoylglycerophosphocholine (Delta 8, 11, 14, 17), Sn1-Lpc (20:4) [cytosol] → ADP [cytosol] + H+ [cytosol] + Pi [cytosol] + 1-Eicosatetraenoylglycerophosphocholine (Delta 8, 11, 14, 17), Sn1-Lpc (20:4) [extracellular]
   Genes: ABCB4 or ATP8B1 or ATP8B2 or ABCA1 or ATP10A
   Evidence: PMID 9070263, 11355874, 25947375 Closed in the default model.

3849. Transport of 1-Eicosatetraenoylglycerophosphocholine (Delta 8, 11, 14, 17), Sn1-Lpc (20:4), Vescicular, EC 3.6.3.44, 3.6.3.1
   1-Eicosatetraenoylglycerophosphocholine (Delta 8, 11, 14, 17), Sn1-Lpc (20:4) [extracellular] → 1-Eicosatetraenoylglycerophosphocholine (Delta 8, 11, 14, 17), Sn1-Lpc (20:4) [cytosol]
   Evidence: PMID 10856719 Closed in the default model.

3850. Transport of 1-Eicosapentenoylglycerophosphocholine (Delta 5, 8, 11, 14, 17), Sn1-Lpc (20:5), EC 3.6.3.44, 3.6.3.1
   ATP [cytosol] + H2O [cytosol] + 1-Eicosapentenoylglycerophosphocholine (Delta 5, 8, 11, 14, 17), Sn1-Lpc (20:5) [cytosol] → ADP [cytosol] + H+ [cytosol] + Pi [cytosol] + 1-Eicosapentenoylglycerophosphocholine (Delta 5, 8, 11, 14, 17), Sn1-Lpc (20:5) [extracellular]
   Genes: ABCB4 or ATP8B1 or ATP8B2 or ABCA1 or ATP10A
   Evidence: PMID 9070263, 11355874, 25947375 Closed in the default model.

3851. Transport of 1-Eicosapentenoylglycerophosphocholine (Delta 5, 8, 11, 14, 17), Sn1-Lpc (20:5), Vescicular, EC 3.6.3.44, 3.6.3.1
   1-Eicosapentenoylglycerophosphocholine (Delta 5, 8, 11, 14, 17), Sn1-Lpc (20:5) [extracellular] → 1-Eicosapentenoylglycerophosphocholine (Delta 5, 8, 11, 14, 17), Sn1-Lpc (20:5) [cytosol]
   Evidence: PMID 10856719 Closed in the default model.

3852. Transport of 1-Docosatetraenoylglycerophosphocholine (Delta 7, 10, 13, 16), Sn1-Lpc (22:4), EC 3.6.3.44, 3.6.3.1
   ATP [cytosol] + H2O [cytosol] + 1-Docosatetraenoylglycerophosphocholine (Delta 7, 10, 13, 16), Sn1-Lpc (22:4) [cytosol] → ADP [cytosol] + H+ [cytosol] + Pi [cytosol] + 1-Docosatetraenoylglycerophosphocholine (Delta 7, 10, 13, 16), Sn1-Lpc (22:4) [extracellular]
   Genes: ABCB4 or ATP8B1 or ATP8B2 or ABCA1 or ATP10A
   Evidence: PMID 9070263, 11355874, 25947375 Closed in the default model.

3853. Transport of 1-Docosatetraenoylglycerophosphocholine (Delta 7, 10, 13, 16), Sn1-Lpc (22:4), Vescicular, EC 3.6.3.44, 3.6.3.1
   1-Docosatetraenoylglycerophosphocholine (Delta 7, 10, 13, 16), Sn1-Lpc (22:4) [extracellular] → 1-Docosatetraenoylglycerophosphocholine (Delta 7, 10, 13, 16), Sn1-Lpc (22:4) [cytosol]
   Evidence: PMID 10856719 Closed in the default model.

3854. Transport of 1-Docosapentenoylglycerophosphocholine (Delta 7, 10, 13, 16, 19), Sn1-Lpc (22:5)-W3, EC 3.6.3.44, 3.6.3.1
   ATP [cytosol] + H2O [cytosol] + 1-Docosapentenoylglycerophosphocholine (Delta 7, 10, 13, 16, 19), Sn1-Lpc (22:5)-W3 [cytosol] → ADP [cytosol] + H+ [cytosol] + Pi [cytosol] + 1-Docosapentenoylglycerophosphocholine (Delta 7, 10, 13, 16, 19), Sn1-Lpc (22:5)-W3 [extracellular]
   Genes: ABCB4 or ATP8B1 or ATP8B2 or ABCA1 or ATP10A
   Evidence: PMID 9070263, 11355874, 25947375 Closed in the default model.

3855. Transport of 1-Docosapentenoylglycerophosphocholine (Delta 7, 10, 13, 16, 19), Sn1-Lpc (22:5)-W3, Vescicular, EC 3.6.3.44, 3.6.3.1
   1-Docosapentenoylglycerophosphocholine (Delta 7, 10, 13, 16, 19), Sn1-Lpc (22:5)-W3 [extracellular] → 1-Docosapentenoylglycerophosphocholine (Delta 7, 10, 13, 16, 19), Sn1-Lpc (22:5)-W3 [cytosol]
   Evidence: PMID 10856719 Closed in the default model.

3856. Transport of 1-Docosapentenoylglycerophosphocholine (Delta 4, 7, 10, 13, 16), Sn1-Lpc (22:5)-W6, EC 3.6.3.44, 3.6.3.1
   ATP [cytosol] + H2O [cytosol] + 1-Docosapentenoylglycerophosphocholine (Delta 4, 7, 10, 13, 16), Sn1-Lpc (22:5)-W6 [cytosol] → ADP [cytosol] + H+ [cytosol] + Pi [cytosol] + 1-Docosapentenoylglycerophosphocholine (Delta 4, 7, 10, 13, 16), Sn1-Lpc (22:5)-W6 [extracellular]
   Genes: ABCB4 or ATP8B1 or ATP8B2 or ABCA1 or ATP10A
   Evidence: PMID 9070263, 11355874, 25947375 Closed in the default model.

3857. Transport of 1-Docosapentenoylglycerophosphocholine (Delta 4, 7, 10, 13, 16), Sn1-Lpc (22:5)-W6, Vescicular, EC 3.6.3.44, 3.6.3.1
   1-Docosapentenoylglycerophosphocholine (Delta 4, 7, 10, 13, 16), Sn1-Lpc (22:5)-W6 [extracellular] → 1-Docosapentenoylglycerophosphocholine (Delta 4, 7, 10, 13, 16), Sn1-Lpc (22:5)-W6 [cytosol]
   Evidence: PMID 10856719 Closed in the default model.

3858. Transport of 1-Lignocericylglycerophosphocholine (24:0), Lysopc A C24, EC 3.6.3.44, 3.6.3.1
   ATP [cytosol] + H2O [cytosol] + 1-Lignocericylglycerophosphocholine (24:0), Lysopc A C24 [cytosol] → ADP [cytosol] + H+ [cytosol] + Pi [cytosol] + 1-Lignocericylglycerophosphocholine (24:0), Lysopc A C24 [extracellular]
   Genes: ABCB4 or ATP8B1 or ATP8B2 or ABCA1 or ATP10A
   Evidence: PMID 9070263, 11355874, 25947375 Closed in the default model.

3859. Transport of 1-Lignocericylglycerophosphocholine (24:0), Lysopc A C24, Vescicular, EC 3.6.3.44, 3.6.3.1
   1-Lignocericylglycerophosphocholine (24:0), Lysopc A C24 [extracellular] → 1-Lignocericylglycerophosphocholine (24:0), Lysopc A C24 [cytosol]
   Evidence: PMID 10856719 Closed in the default model.

3860. Transport of 1-Oleoylglycerophosphocholine (Delta 9), EC 3.6.3.44, 3.6.3.1
   ATP [cytosol] + H2O [cytosol] + 1-Oleoylglycerophosphocholine (Delta 9) [cytosol] → ADP [cytosol] + H+ [cytosol] + Pi [cytosol] + 1-Oleoylglycerophosphocholine (Delta 9) [extracellular]
   Genes: ABCB4 or ATP8B1 or ATP8B2 or ABCA1 or ATP10A
   Evidence: PMID 9070263, 11355874, 25947375 Closed in the default model.

3861. Transport of 1-Oleoylglycerophosphocholine (Delta 9), Vescicular, EC 3.6.3.44, 3.6.3.1
   1-Oleoylglycerophosphocholine (Delta 9) [extracellular] → 1-Oleoylglycerophosphocholine (Delta 9) [cytosol]
   Evidence: PMID 10856719 Closed in the default model.

3862. Transport of 1-Palmitoleoylglycerophosphocholine (Delta 9), EC 3.6.3.44, 3.6.3.1
   ATP [cytosol] + H2O [cytosol] + 1-Palmitoleoylglycerophosphocholine (Delta 9) [cytosol] → ADP [cytosol] + H+ [cytosol] + Pi [cytosol] + 1-Palmitoleoylglycerophosphocholine (Delta 9) [extracellular]
   Genes: ABCB4 or ATP8B1 or ATP8B2 or ABCA1 or ATP10A
   Evidence: PMID 9070263, 11355874, 25947375 Closed in the default model.

3863. Transport of 1-Palmitoleoylglycerophosphocholine (Delta 9), Vescicular, EC 3.6.3.44, 3.6.3.1
   1-Palmitoleoylglycerophosphocholine (Delta 9) [extracellular] → 1-Palmitoleoylglycerophosphocholine (Delta 9) [cytosol]
   Evidence: PMID 10856719 Closed in the default model.

3864. Transport of 1-Stearoylglycerophosphocholine, EC 3.6.3.44, 3.6.3.1
   ATP [cytosol] + H2O [cytosol] + 1-Stearoylglycerophosphocholine [cytosol] → ADP [cytosol] + H+ [cytosol] + Pi [cytosol] + 1-Stearoylglycerophosphocholine [extracellular]
   Genes: ABCB4 or ATP8B1 or ATP8B2 or ABCA1 or ATP10A
   Evidence: PMID 9070263, 11355874, 25947375 Closed in the default model.

3865. Transport of 1-Stearoylglycerophosphocholine, Vescicular, EC 3.6.3.44, 3.6.3.1
   1-Stearoylglycerophosphocholine [extracellular] → 1-Stearoylglycerophosphocholine [cytosol]
   Evidence: PMID 10856719 Closed in the default model.

3866. Transport of 1-Didecanoylglycerophosphoethanolamine (C12:0 Pe), EC 3.6.3.1
   ATP [cytosol] + H2O [cytosol] + 1-Didecanoylglycerophosphoethanolamine (C12:0 Pe) [cytosol] → ADP [cytosol] + H+ [cytosol] + Pi [cytosol] + 1-Didecanoylglycerophosphoethanolamine (C12:0 Pe) [extracellular]
   Genes: ATP11A or ATP11C
   Evidence: PMID 25947375 Closed in the default model.

3867. Transport of 1-Didecanoylglycerophosphoethanolamine (C12:0 Pe), Vescicular, EC 3.6.3.44, 3.6.3.1
   1-Didecanoylglycerophosphoethanolamine (C12:0 Pe) [extracellular] → 1-Didecanoylglycerophosphoethanolamine (C12:0 Pe) [cytosol]
   Evidence: PMID 10856719 Closed in the default model.

3868. Transport of 1-Tridecanoylglycerophosphoethanolamine (C13:0 Pe), EC 3.6.3.1
   ATP [cytosol] + H2O [cytosol] + 1-Tridecanoylglycerophosphoethanolamine (C13:0 Pe) [cytosol] → ADP [cytosol] + H+ [cytosol] + Pi [cytosol] + 1-Tridecanoylglycerophosphoethanolamine (C13:0 Pe) [extracellular]
   Genes: ATP11A or ATP11C
   Evidence: PMID 25947375 Closed in the default model.

3869. Transport of 1-Tridecanoylglycerophosphoethanolamine (C13:0 Pe), Vescicular, EC 3.6.3.44, 3.6.3.1
   1-Tridecanoylglycerophosphoethanolamine (C13:0 Pe) [extracellular] → 1-Tridecanoylglycerophosphoethanolamine (C13:0 Pe) [cytosol]
   Evidence: PMID 10856719 Closed in the default model.

3870. Transport of 1-Myristoylglycerophosphoethanolamine (C14:0 Pe), EC 3.6.3.1
   ATP [cytosol] + H2O [cytosol] + 1-Myristoylglycerophosphoethanolamine (C14:0 Pe) [cytosol] → ADP [cytosol] + H+ [cytosol] + Pi [cytosol] + 1-Myristoylglycerophosphoethanolamine (C14:0 Pe) [extracellular]
   Genes: ATP11A or ATP11C
   Evidence: PMID 25947375 Closed in the default model.

3871. Transport of 1-Myristoylglycerophosphoethanolamine (C14:0 Pe), Vescicular, EC 3.6.3.44, 3.6.3.1
   1-Myristoylglycerophosphoethanolamine (C14:0 Pe) [extracellular] → 1-Myristoylglycerophosphoethanolamine (C14:0 Pe) [cytosol]
   Evidence: PMID 10856719 Closed in the default model.

3872. Transport of 1-Pentadecanoylglycerophosphoethanolamine (C15:0 Pe), EC 3.6.3.1
   ATP [cytosol] + H2O [cytosol] + 1-Pentadecanoylglycerophosphoethanolamine (C15:0 Pe) [cytosol] → ADP [cytosol] + H+ [cytosol] + Pi [cytosol] + 1-Pentadecanoylglycerophosphoethanolamine (C15:0 Pe) [extracellular]
   Genes: ATP11A or ATP11C
   Evidence: PMID 25947375 Closed in the default model.

3873. Transport of 1-Pentadecanoylglycerophosphoethanolamine (C15:0 Pe), Vescicular, EC 3.6.3.44, 3.6.3.1
   1-Pentadecanoylglycerophosphoethanolamine (C15:0 Pe) [extracellular] → 1-Pentadecanoylglycerophosphoethanolamine (C15:0 Pe) [cytosol]
   Evidence: PMID 10856719 Closed in the default model.

3874. Transport of 1-Hexadecenoylglycerophosphoethanolamine (C16:1 Pe, Delta 9), EC 3.6.3.1
   ATP [cytosol] + H2O [cytosol] + 1-Hexadecenoylglycerophosphoethanolamine (C16:1 Pe, Delta 9) [cytosol] → ADP [cytosol] + H+ [cytosol] + Pi [cytosol] + 1-Hexadecenoylglycerophosphoethanolamine (C16:1 Pe, Delta 9) [extracellular]
   Genes: ATP11A or ATP11C
   Evidence: PMID 25947375 Closed in the default model.

3875. Transport of 1-Hexadecenoylglycerophosphoethanolamine (C16:1 Pe, Delta 9), Vescicular, EC 3.6.3.44, 3.6.3.1
   1-Hexadecenoylglycerophosphoethanolamine (C16:1 Pe, Delta 9) [extracellular] → 1-Hexadecenoylglycerophosphoethanolamine (C16:1 Pe, Delta 9) [cytosol]
   Evidence: PMID 10856719 Closed in the default model.

3876. Transport of 1-Heptadecanoylglycerophosphoethanolamine (C17:0 Pe), EC 3.6.3.1
   ATP [cytosol] + H2O [cytosol] + 1-Heptadecanoylglycerophosphoethanolamine (C17:0 Pe) [cytosol] → ADP [cytosol] + H+ [cytosol] + Pi [cytosol] + 1-Heptadecanoylglycerophosphoethanolamine (C17:0 Pe) [extracellular]
   Genes: ATP11A or ATP11C
   Evidence: PMID 25947375 Closed in the default model.

3877. Transport of 1-Heptadecanoylglycerophosphoethanolamine (C17:0 Pe), Vescicular, EC 3.6.3.44, 3.6.3.1
   1-Heptadecanoylglycerophosphoethanolamine (C17:0 Pe) [extracellular] → 1-Heptadecanoylglycerophosphoethanolamine (C17:0 Pe) [cytosol]
   Evidence: PMID 10856719 Closed in the default model.

3878. 1-Eicosatrienoylglycerophosphoethanolamine (Delta 11, 14, 17), Lpe (20:3), EC 3.6.3.1
   ATP [cytosol] + H2O [cytosol] + 1-Eicosatrienoylglycerophosphoethanolamine (Delta 11, 14, 17), Lpe (20:3) [cytosol] → ADP [cytosol] + H+ [cytosol] + Pi [cytosol] + 1-Eicosatrienoylglycerophosphoethanolamine (Delta 11, 14, 17), Lpe (20:3) [extracellular]
   Genes: ATP11A or ATP11C
   Evidence: PMID 25947375 Closed in the default model.

3879. 1-Eicosatrienoylglycerophosphoethanolamine (Delta 11, 14, 17), Lpe (20:3), Vescicular, EC 3.6.3.44, 3.6.3.1
   1-Eicosatrienoylglycerophosphoethanolamine (Delta 11, 14, 17), Lpe (20:3) [extracellular] → 1-Eicosatrienoylglycerophosphoethanolamine (Delta 11, 14, 17), Lpe (20:3) [cytosol]
   Evidence: PMID 10856719 Closed in the default model.

3880. Transport of 1-Docosahexenoylglyceroethanolamine (Delta 4, 7, 10, 13, 16, 19), Lpe (22:6), EC 3.6.3.1
   ATP [cytosol] + H2O [cytosol] + 1-Docosahexenoylglyceroethanolamine (Delta 4, 7, 10, 13, 16, 19), Lpe (22:6) [cytosol] → ADP [cytosol] + H+ [cytosol] + Pi [cytosol] + 1-Docosahexenoylglyceroethanolamine (Delta 4, 7, 10, 13, 16, 19), Lpe (22:6) [extracellular]
   Genes: ATP11A or ATP11C
   Evidence: PMID 25947375 Closed in the default model.

3881. Transport of 1-Docosahexenoylglyceroethanolamine (Delta 4, 7, 10, 13, 16, 19), Lpe (22:6), Vescicular, EC 3.6.3.44, 3.6.3.1
   1-Docosahexenoylglyceroethanolamine (Delta 4, 7, 10, 13, 16, 19), Lpe (22:6) [extracellular] → 1-Docosahexenoylglyceroethanolamine (Delta 4, 7, 10, 13, 16, 19), Lpe (22:6) [cytosol]
   Evidence: PMID 10856719 Closed in the default model.

3882. Transport of 2-Linoleoylglycerophosphoethanolamine, EC 3.6.3.1
   ATP [cytosol] + H2O [cytosol] + 2-Linoleoylglycerophosphoethanolamine [cytosol] → ADP [cytosol] + H+ [cytosol] + Pi [cytosol] + 2-Linoleoylglycerophosphoethanolamine [extracellular]
   Genes: ATP11A or ATP11C
   Evidence: PMID 25947375 Closed in the default model.

3883. Transport of 2-Linoleoylglycerophosphoethanolamine, Vescicular, EC 3.6.3.44, 3.6.3.1
   2-Linoleoylglycerophosphoethanolamine [extracellular] → 2-Linoleoylglycerophosphoethanolamine [cytosol]
   Evidence: PMID 10856719 Closed in the default model.

3884. Transport of 1-Arachidonoyl-Sn-Glycero-3-Phosphoethanolamine, EC 3.6.3.1
   ATP [cytosol] + H2O [cytosol] + 1-Arachidonoyl-Sn-Glycero-3-Phosphoethanolamine [cytosol] → ADP [cytosol] + H+ [cytosol] + Pi [cytosol] + 1-Arachidonoyl-Sn-Glycero-3-Phosphoethanolamine [extracellular]
   Genes: ATP11A or ATP11C
   Evidence: PMID 25947375 Closed in the default model.

3885. Transport of 1-Arachidonoyl-Sn-Glycero-3-Phosphoethanolamine, Vescicular, EC 3.6.3.44, 3.6.3.1
   1-Arachidonoyl-Sn-Glycero-3-Phosphoethanolamine [extracellular] → 1-Arachidonoyl-Sn-Glycero-3-Phosphoethanolamine [cytosol]
   Evidence: PMID 10856719 Closed in the default model.

3886. Transport of 1-Dihomo-Linolenoylglycerophosphoethanolamine (20:3, Delta 8, 11, 14), EC 3.6.3.1
   ATP [cytosol] + H2O [cytosol] + 1-Dihomo-Linolenoylglycerophosphoethanolamine (20:3, Delta 8, 11, 14) [cytosol] → ADP [cytosol] + H+ [cytosol] + Pi [cytosol] + 1-Dihomo-Linolenoylglycerophosphoethanolamine (20:3, Delta 8, 11, 14) [extracellular]
   Genes: ATP11A or ATP11C
   Evidence: PMID 25947375 Closed in the default model.

3887. Transport of 1-Dihomo-Linolenoylglycerophosphoethanolamine (20:3, Delta 8, 11, 14), Vescicular, EC 3.6.3.44, 3.6.3.1
   1-Dihomo-Linolenoylglycerophosphoethanolamine (20:3, Delta 8, 11, 14) [extracellular] → 1-Dihomo-Linolenoylglycerophosphoethanolamine (20:3, Delta 8, 11, 14) [cytosol]
   Evidence: PMID 10856719 Closed in the default model.

3888. Transport of 1-Linoleoylglycerophosphoethanolamine (Delta 9, 12), EC 3.6.3.1
   ATP [cytosol] + H2O [cytosol] + 1-Linoleoylglycerophosphoethanolamine (Delta 9,12) [cytosol] → ADP [cytosol] + H+ [cytosol] + Pi [cytosol] + 1-Linoleoylglycerophosphoethanolamine (Delta 9,12) [extracellular]
   Genes: ATP11A or ATP11C
   Evidence: PMID 25947375 Closed in the default model.

3889. Transport of 1-Linoleoylglycerophosphoethanolamine (Delta 9, 12), Vescicular, EC 3.6.3.44, 3.6.3.1
   1-Linoleoylglycerophosphoethanolamine (Delta 9,12) [extracellular] → 1-Linoleoylglycerophosphoethanolamine (Delta 9,12) [cytosol]
   Evidence: PMID 10856719 Closed in the default model.

3890. Transport of 1-Palmitoylglycerophosphoethanolamine, EC 3.6.3.1
   ATP [cytosol] + H2O [cytosol] + 1-Palmitoylglycerophosphoethanolamine [cytosol] → ADP [cytosol] + H+ [cytosol] + Pi [cytosol] + 1-Palmitoylglycerophosphoethanolamine [extracellular]
   Genes: ATP11A or ATP11C
   Evidence: PMID 25947375 Closed in the default model.

3891. Transport of 1-Palmitoylglycerophosphoethanolamine, Vescicular, EC 3.6.3.1
   1-Palmitoylglycerophosphoethanolamine [extracellular] → 1-Palmitoylglycerophosphoethanolamine [cytosol]
   Evidence: PMID 10856719 Closed in the default model.

3892. Transport of 1-Oleoylglycerophosphoethanolamine (Delta 9), EC 3.6.3.1
   ATP [cytosol] + H2O [cytosol] + 1-Oleoylglycerophosphoethanolamine (Delta 9) [cytosol] → ADP [cytosol] + H+ [cytosol] + Pi [cytosol] + 1-Oleoylglycerophosphoethanolamine (Delta 9) [extracellular]
   Genes: ATP11A or ATP11C
   Evidence: PMID 25947375 Closed in the default model.

3893. Transport of 1-Oleoylglycerophosphoethanolamine (Delta 9), Vescicular, EC 3.6.3.1
   1-Oleoylglycerophosphoethanolamine (Delta 9) [extracellular] → 1-Oleoylglycerophosphoethanolamine (Delta 9) [cytosol]
   Evidence: PMID 10856719 Closed in the default model.

3894. Transport of 1-Palmitoylglycerophosphocholine, EC 3.6.3.44, 3.6.3.1
   ATP [cytosol] + H2O [cytosol] + 1-Palmitoylglycerophosphocholine [cytosol] → ADP [cytosol] + H+ [cytosol] + Pi [cytosol] + 1-Palmitoylglycerophosphocholine [extracellular]
   Genes: ABCB4 or ATP8B1 or ATP8B2 or ABCA1 or ATP10A
   Evidence: PMID 9070263, 11355874, 25947375 Closed in the default model.

3895. Transport of 1-Palmitoylglycerophosphocholine, Vescicular, EC 3.6.3.44, 3.6.3.1
   1-Palmitoylglycerophosphocholine [extracellular] → 1-Palmitoylglycerophosphocholine [cytosol]
   Evidence: PMID 10856719 Closed in the default model.

3896. Transport of 1-Stearoylglycerophosphoethanolamine, EC 3.6.3.1
   ATP [cytosol] + H2O [cytosol] + 1-Stearoylglycerophosphoethanolamine [cytosol] → ADP [cytosol] + H+ [cytosol] + Pi [cytosol] + 1-Stearoylglycerophosphoethanolamine [extracellular]
   Genes: ATP11A or ATP11C
   Evidence: PMID 25947375 Closed in the default model.

3897. Transport of 1-Stearoylglycerophosphoethanolamine, Vescicular, EC 3.6.3.1
   1-Stearoylglycerophosphoethanolamine [extracellular] → 1-Stearoylglycerophosphoethanolamine [cytosol]
   Evidence: PMID 10856719 Closed in the default model.

3898. Transport of Sphingomyelin (D18:0/24:1)
   Sm (D18:0/24:1), Sphingomyelin [cytosol] → Sm (D18:0/24:1), Sphingomyelin [extracellular] Closed in the default model.

3899. Transport of Sphingomyelin (D18:0/24:1) Vescicular Transport, EC 3.6.3.1
   Sm (D18:0/24:1), Sphingomyelin [extracellular] → Sm (D18:0/24:1), Sphingomyelin [cytosol]
   Evidence: PMID 11581500, 10856719 Closed in the default model.

3900. Transport of Sphingomyelin (D18:0/24:1), Active Transport, EC 3.6.3.44
   ATP [cytosol] + H2O [cytosol] + Sm (D18:0/24:1), Sphingomyelin [cytosol] → ADP [cytosol] + H+ [cytosol] + Pi [cytosol] + Sm (D18:0/24:1), Sphingomyelin [extracellular]
   Genes: ABCB1 or ABCC1 Closed in the default model.

3901. Transport of Sphingomyelin (D18:1/14:0)
   Sm (D18:1/14:0), Sphingomyelin [cytosol] → Sm (D18:1/14:0), Sphingomyelin [extracellular] Closed in the default model.

3902. Transport of Sphingomyelin (D18:1/14:0), Vescicular Transport, EC 3.6.3.1
   Sm (D18:1/14:0), Sphingomyelin [extracellular] → Sm (D18:1/14:0), Sphingomyelin [cytosol]
   Evidence: PMID 11581500, 10856719 Closed in the default model.

3903. Transport of Sphingomyelin (D18:1/14:0), Active Transport, EC 3.6.3.44
   ATP [cytosol] + H2O [cytosol] + Sm (D18:1/14:0), Sphingomyelin [cytosol] → ADP [cytosol] + H+ [cytosol] + Pi [cytosol] + Sm (D18:1/14:0), Sphingomyelin [extracellular]
   Genes: ABCB1 or ABCC1 Closed in the default model.

3904. Transport of Sphingomyelin (D18:1/15:0)
   Sm (D18:1/15:0), Sphingomyelin [cytosol] → Sm (D18:1/15:0), Sphingomyelin [extracellular] Closed in the default model.

3905. Transport of Sphingomyelin (D18:1/15:0), Vescicular Transport, EC 3.6.3.1
   Sm (D18:1/15:0), Sphingomyelin [extracellular] → Sm (D18:1/15:0), Sphingomyelin [cytosol]
   Evidence: PMID 11581500, 10856719 Closed in the default model.

3906. Transport of Sphingomyelin (D18:1/15:0), Active Transport, EC 3.6.3.44
   ATP [cytosol] + H2O [cytosol] + Sm (D18:1/15:0), Sphingomyelin [cytosol] → ADP [cytosol] + H+ [cytosol] + Pi [cytosol] + Sm (D18:1/15:0), Sphingomyelin [extracellular]
   Genes: ABCB1 or ABCC1 Closed in the default model.

3907. Transport of Sphingomyelin (D18:1/16:0)
   Sm (D18:1/16:0), Sphingomyelin [cytosol] → Sm (D18:1/16:0), Sphingomyelin [extracellular] Closed in the default model.

3908. Transport of Sphingomyelin (D18:1/16:0), Vescicular Transport, EC 3.6.3.1
   Sm (D18:1/16:0), Sphingomyelin [extracellular] → Sm (D18:1/16:0), Sphingomyelin [cytosol]
   Evidence: PMID 11581500, 10856719 Closed in the default model.

3909. Transport of Sphingomyelin (D18:1/16:0), Active Transport, EC 3.6.3.44
   ATP [cytosol] + H2O [cytosol] + Sm (D18:1/16:0), Sphingomyelin [cytosol] → ADP [cytosol] + H+ [cytosol] + Pi [cytosol] + Sm (D18:1/16:0), Sphingomyelin [extracellular]
   Genes: ABCB1 or ABCC1 Closed in the default model.

3910. Transport of Sphingomyelin (D18:1/16:1)
   Sm (D18:1/16:1), Sphingomyelin [cytosol] → Sm (D18:1/16:1), Sphingomyelin [extracellular] Closed in the default model.

3911. Transport of Sphingomyelin (D18:1/16:1), Vescicular Transport, EC 3.6.3.1
   Sm (D18:1/16:1), Sphingomyelin [extracellular] → Sm (D18:1/16:1), Sphingomyelin [cytosol]
   Evidence: PMID 11581500, 10856719 Closed in the default model.

3912. Transport of Sphingomyelin (D18:1/16:1), Active Transport, EC 3.6.3.44
   ATP [cytosol] + H2O [cytosol] + Sm (D18:1/16:1), Sphingomyelin [cytosol] → ADP [cytosol] + H+ [cytosol] + Pi [cytosol] + Sm (D18:1/16:1), Sphingomyelin [extracellular]
   Genes: ABCB1 or ABCC1 Closed in the default model.

3913. Transport of Sphingomyelin (D18:1/17:0), EC 2.3.1.13
   Sm (D18:1/17:0), Sphingomyelin [cytosol] → Sm (D18:1/17:0), Sphingomyelin [extracellular] Closed in the default model.

3914. Transport of Sphingomyelin (D18:1/17:0), Vescicular, EC 3.6.3.1
   Sm (D18:1/17:0), Sphingomyelin [extracellular] → Sm (D18:1/17:0), Sphingomyelin [cytosol]
   Evidence: PMID 11581500, 10856719 Closed in the default model.

Subsystem: Transport reactions